Oxidative phosphorylation - Mycobacterium sp. JS623
KEGG pathway msa00190
Organism: Mycobacterium sp. JS623 (Prokaryotes > Bacteria > Actinomycetota > Mycobacterium)
The steps and any description are KEGG's general ones. This genome's genes are matched to them by orthology.
Class: Metabolism > Energy metabolism

## Reactions
* Succinate + Quinone => Fumarate + Hydroquinone. Quinone + Succinate <=> Hydroquinone + Fumarate (R02164, EC 1.3.5.1). Catalysed by succinate dehydrogenase flavoprotein subunit: Mycsm_01203, Mycsm_00215; succinate dehydrogenase iron-sulfur subunit: Mycsm_01202, Mycsm_00214; succinate dehydrogenase cytochrome b subunit: Mycsm_01205; succinate dehydrogenase membrane anchor subunit: Mycsm_01204.
* Ubiquinone + NADH + H+ => Ubiquinol + NAD+. Ubiquinone + NADH + H+ + 4 H+ <=> Ubiquinol + NAD+ + 4 H+ (R11945, EC 7.1.1.2). Catalysed by NADH-quinone oxidoreductase subunit A: Mycsm_01545; NADH-quinone oxidoreductase subunit B: Mycsm_01544; NADH-quinone oxidoreductase subunit C: Mycsm_01543; NADH-quinone oxidoreductase subunit D: Mycsm_01542; NADH-quinone oxidoreductase subunit E: Mycsm_01541; NADH-quinone oxidoreductase subunit F: Mycsm_01540; NADH-quinone oxidoreductase subunit G: Mycsm_01539; NADH-quinone oxidoreductase subunit H: Mycsm_01538; NADH-quinone oxidoreductase subunit I: Mycsm_01537; NADH-quinone oxidoreductase subunit J: Mycsm_01536; NADH-quinone oxidoreductase subunit K: Mycsm_01535; NADH-quinone oxidoreductase subunit L: Mycsm_01534; NADH-quinone oxidoreductase subunit M: Mycsm_01533; NADH-quinone oxidoreductase subunit N: Mycsm_01532.

## Other genes on the map
* Mycsm_01190: NADH dehydrogenase, FAD-containing subunit [K03885; EC 1.6.5.9]
* Mycsm_03201: NADH dehydrogenase, FAD-containing subunit [K03885; EC 1.6.5.9]
* Mycsm_00045: NADH dehydrogenase, FAD-containing subunit [K03885; EC 1.6.5.9]
* Mycsm_03285: NADH dehydrogenase, FAD-containing subunit [K03885; EC 1.6.5.9]
* Mycsm_04365: NADH dehydrogenase, FAD-containing subunit [K03885; EC 1.6.5.9]
* Mycsm_03522: NADH dehydrogenase, FAD-containing subunit [K03885; EC 1.6.5.9]
* Mycsm_05203: NADH dehydrogenase, FAD-containing subunit [K03885; EC 1.6.5.9]
* Mycsm_03897: Rieske Fe-S protein [K03890; EC 7.1.1.8]
* Mycsm_03898: cytochrome b subunit of the bc complex [K03891; EC 7.1.1.8]
* Mycsm_03896: cytochrome c, mono- and diheme variants family [K03889; EC 7.1.1.8]
* Mycsm_02874: protoheme IX farnesyltransferase [K02257; EC 2.5.1.141]
* Mycsm_06767: protoheme IX farnesyltransferase [K02257; EC 2.5.1.141]
* Mycsm_03901: Cytochrome c oxidase subunit IV [K27109; EC 7.1.1.9]
* Mycsm_03895: heme/copper-type cytochrome/quinol oxidase, subunit 3 [K02276; EC 7.1.1.9]
* Mycsm_03575: cytochrome c oxidase, subunit I [K02274; EC 7.1.1.9]
* Mycsm_02185: cytochrome c oxidase, subunit I [K02274; EC 7.1.1.9]
* Mycsm_03902: heme/copper-type cytochrome/quinol oxidase, subunit 2 [K02275; EC 7.1.1.9]
* Mycsm_02877: uncharacterized protein required for cytochrome oxidase assembly [K02259; EC 1.17.99.9]
* Mycsm_03000: cytochrome bd-type quinol oxidase, subunit 1 [K00425; EC 7.1.1.7]
* Mycsm_04366: cytochrome bd-type quinol oxidase, subunit 1 [K00425; EC 7.1.1.7]
* Mycsm_02999: cytochrome d oxidase cyd, subunit II [K00426; EC 7.1.1.7]
* Mycsm_04367: cytochrome bd-type quinol oxidase, subunit 2 [K00426; EC 7.1.1.7]
* Mycsm_04714: ATP synthase F1 subcomplex alpha subunit [K02111; EC 7.1.2.2, 7.2.2.1]
* Mycsm_04712: ATP synthase, F1 beta subunit [K02112; EC 7.1.2.2, 7.2.2.1]
* Mycsm_04713: ATP synthase F1 subcomplex gamma subunit [K02115]
* Mycsm_04715: ATP synthase, F0 subunit b/ATP synthase, F1 delta subunit [K02109]
* Mycsm_04711: ATP synthase, F1 epsilon subunit [K02114]
* Mycsm_04718: F0F1-type ATP synthase, alpha subunit [K02108]
* Mycsm_04716: F0F1-type ATP synthase, beta subunit [K02109]
* Mycsm_04717: ATP synthase F0 subcomplex C subunit [K02110]
* Mycsm_05935: inorganic pyrophosphatase [K01507; EC 3.6.1.1]
* Mycsm_02261: polyphosphate kinase 1 [K00937; EC 2.7.4.1]
* Mycsm_00504: polyphosphate kinase 2, PA0141 family [K22468; EC 2.7.4.34]

## Modules complete in this genome
* NADH:quinone oxidoreductase, prokaryotes (M00144)
* Succinate dehydrogenase, prokaryotes (M00149)
* Cytochrome bc1 complex respiratory unit (M00151)
* Cytochrome c oxidase, prokaryotes (M00155)
* F-type ATPase, prokaryotes and chloroplasts (M00157)
